esiliculosus (AuReMe/aureme_docker), a genome-scale metabolic model of an organism or community that the file does not name: subsystems with one or two reactions (part 4 of 4)
The model file names no subsystems; reactions are grouped by the subsystem or pathway that their identifiers have in BiGG, VMH, KEGG or MetaCyc, so a group may be only a fragment of its pathway.

nicotine biosynthesis
- oxygen + L-aspartate -> hydrogen peroxide + α-iminosuccinate + H+ in the cytosol. L-aspartate oxidase, encoded by Ec-05_003640.
- dihydroxyacetone phosphate + α-iminosuccinate -> 2 H2O + quinolinate + phosphate in the cytosol. quinolinate synthase, encoded by Ec-25_002400.

siroheme biosynthesis
- Fe2+ + sirohydrochlorin <-> 2 H+ + siroheme in the cytosol. S-Adenosyl-L-methionine:uroporphyrin-III C-methyltransferase, encoded by Ec-10_002430.

botryococcenes and methylated squalene biosynthesis
- H+ + NADPH + presqualene diphosphate -> NADP+ + diphosphate + squalene in the cytosol. Botryococcus squalene synthase, no gene assigned.

cytochrome c biogenesis (system III type)
- a c-type cytochrome <-> heme c + an apo c-type cytochrome in the cytosol. cytochrome c heme-lyase, encoded by Ec-10_003030 or Ec-17_000530.

geranylgeranyl diphosphate biosynthesis
- isopentenyl diphosphate + (2E,6E)-farnesyl diphosphate -> geranylgeranyl diphosphate + diphosphate in the cytosol. trans,trans-Farnesyl-diphosphate:isopentenyl-diphosphate, encoded by Ec-16_004320 or Ec-16_004330.

phytochromobilin biosynthesis
- 2 H+ + 2 a reduced ferredoxin + biliverdin-IX-α -> (3Z)-phytochromobilin + 2 an oxidized ferredoxin in the cytosol. (3Z)-phytochromobilin:ferredoxin oxidoreductase, encoded by Ec-22_000060.

L-glutamate biosynthesis III
- H2O + L-glutamate + NADP+ <-> ammonium + H+ + NADPH + 2-oxoglutarate in the cytosol. L-Glutamate:NADP+ oxidoreductase (deaminating), encoded by Ec-06_008240 or Ec-12_008040.

baicalein degradation (hydrogen peroxide detoxification)
- baicalein + hydrogen peroxide -> 6,7-dehydrobaicalein + 2 H2O in the cytosol. baicalein peroxidase, encoded by Ec-00_008250 or Ec-11_003410 or Ec-02_001880 or Ec-14_006530 or Ec-11_001530 or Ec-14_002880 or Ec-16_000240 or Ec-20_002770 or Ec-00_008220 or Ec-02_000470 or Ec-19_001450 or Ec-17_002450 or Ec-05_003380 or Ec-02_001210 or Ec-00_008240 or Ec-08_006020 or Ec-06_003550 or Ec-17_002430 or Ec-00_010030 or Ec-26_000310 or Ec-28_003740 or Ec-02_001740 or Ec-04_004690 or Ec-05_002520 or Ec-02_003170 or Ec-27_004950 or Ec-24_002370 or Ec-24_002030 or Ec-19_000230 or Ec-00_008210.

curcuminoid biosynthesis
- CoA + trans-cinnamate + ATP -> (E)-cinnamoyl-CoA + diphosphate + AMP in the cytosol. trans-Cinnamate:CoA ligase (AMP-forming), encoded by Ec-10_001480 or Ec-04_001280.

3-phenylpropanoate degradation
- 3-oxo-3-phenylpropanoyl-CoA + CoA -> acetyl-CoA + benzoyl-CoA in the cytosol. rxn03796, encoded by Ec-26_003940.

sulfur oxidation IV (intracellular sulfur)
- a protein <-> a peptide in the cytosol. aldose 1-epimerase, encoded by Ec-19_003170 or Ec-19_003370 or Ec-11_003940.

gliotoxin biosynthesis
- oxygen + 3-benzyl-3,6 -dithio-6-(hydroxymethyl)-diketopiperazine -> 3-benzyl-3,6 -disulfide-6-(hydroxymethyl)-diketopiperazine + hydrogen peroxide in the cytosol. FAD-dependent 3-benzyl-3,6 -dithio-6-(hydroxymethyl)-diketopiperazine dithiol oxidase, encoded by Ec-26_005200 or Ec-14_006970 or Ec-06_005300.
- 3-benzyl-3,6-dihydroxy-6-(hydroxymethyl)-diketopiperazine + 2 glutathione -> 3-benzyl-3,6 -bis(glutathione)- 6-(hydroxymethyl)-diketopiperazine + 2 H2O in the cytosol. 3-benzyl-3,6-dihydroxy-6-(hydroxymethyl)-diketopiperazine glutathione S-transferase, encoded by Ec-00_000320 or Ec-06_008030 or Ec-20_001950 or Ec-09_003670 or Ec-06_002520 or Ec-27_000400 or Ec-18_001510 or Ec-13_000340 or Ec-00_008360 or Ec-00_008890 or Ec-00_008380 or Ec-24_001030 or Ec-00_008870 or Ec-00_008370 or Ec-13_002360 or Ec-13_002370 or Ec-11_002590 or Ec-27_000390.

lactucaxanthin biosynthesis
- δ-carotene -> ε-carotene in the cytosol. lycopene ε-cyclase, encoded by Ec-02_005510.

trans-lycopene biosynthesis I
- an oxidized electron acceptor + all-trans phytofluene -> a reduced electron acceptor + all-trans-ζ-carotene in the cytosol. all-trans phytofluene desaturase, encoded by Ec-18_001850.
- an oxidized electron acceptor + all-trans-ζ-carotene -> a reduced electron acceptor + all-trans neurosporene in the cytosol. all-trans-ζ-carotene desaturase, encoded by Ec-02_004660.

cis-zeatin biosynthesis
- an adenosine37 in tRNA + dimethylallyl diphosphate -> N6-dimethylallyladenosine37 in tRNA + diphosphate in the cytosol. IPP transferase, encoded by Ec-01_007830.

methylsalicylate degradation
- H2O + 1-O-methylsalicylate -> methanol + salicylate + H+ in the cytosol. RXNQT-4366, encoded by Ec-19_001900 or Ec-16_002070 or Ec-12_006850 or Ec-25_000250 or Ec-27_004830.

L-histidine degradation I
- L-histidine -> urocanate + ammonium in the cytosol. L-Histidine ammonia-lyase, encoded by Ec-14_006630.

superpathway of coenzyme A biosynthesis III (mammals)
- (R)-pantothenate + ATP -> (R)-4'-phosphopantothenate + ADP + H+ in the cytosol. ATP:pantothenate 4'-phosphotransferase, encoded by Ec-01_003730 or Ec-11_006230.

jadomycin biosynthesis
- ATP + acetyl-CoA + hydrogen carbonate -> H+ + malonyl-CoA + phosphate + ADP in the cytosol. Acetyl-CoA:carbon-dioxide ligase (ADP-forming), encoded by Ec-01_010970 or Ec-19_003230 or Ec-14_002460 or Ec-20_002520 or Ec-03_001890 or Ec-01_009720 or Ec-19_003040.

glycine biosynthesis IV
- L-threonine -> glycine + acetaldehyde in the cytosol. low-specificity L-threonine aldolase, encoded by Ec-06_001610 or Ec-11_002460.

sulfolactate degradation III
- L-cysteate + 2-oxoglutarate <-> 3-sulfopyruvate + L-glutamate in the cytosol. L-Cysteate:2-oxoglutarate aminotransferase, encoded by Ec-23_003500 or Ec-01_007480 or Ec-03_003270.

L-threonine degradation III (to methylglyoxal)
- H2O + aminoacetone + oxygen -> ammonium + methylglyoxal + hydrogen peroxide in the cytosol. Aminoacetone:oxygen oxidoreductase(deaminating)(flavin-containing), encoded by Ec-15_002910 or Ec-15_002920.

taxiphyllin bioactivation
- taxiphyllin + H2O -> β-D-glucose + 4-hydroxybenzaldehyde + hydrogen cyanide in the cytosol. taxiphyllin β-glucosidase, encoded by Ec-04_002190 or Ec-26_002410 or Ec-07_005240 or Ec-07_001850 or Ec-20_004800.

linustatin bioactivation
- linustatin + H2O -> β-D-glucose + linamarin in the cytosol. linustatin β-diglucosidase, encoded by Ec-04_002190 or Ec-26_002410 or Ec-07_005240 or Ec-07_001850 or Ec-20_004800.

galactosylcyclitol biosynthesis
- D-ononitol + galactinol -> D-galactosylononitol + myo-inositol in the cytosol. RXN-8281, encoded by Ec-10_001650.

sucrose degradation II (sucrose synthase)
- β-D-fructofuranose + UDP-α-D-glucose <-> UDP + sucrose + H+ in the cytosol. Sucrose synthase, no gene assigned.

glycerol degradation I
- glycerol + ATP <-> sn-glycerol 3-phosphate + H+ + ADP in the cytosol. ATP:glycerol 3-phosphotransferase, encoded by Ec-21_004370.
- an electron-transfer-related quinone + sn-glycerol 3-phosphate -> dihydroxyacetone phosphate + an electron-transfer-related quinol in the cytosol. DL-glycerol 3-phosphate oxidase (misleading), encoded by Ec-10_003310.

ethylene biosynthesis I (plants)
- H2O + L-methionine + ATP -> phosphate + S-adenosyl-L-methionine + diphosphate in the cytosol. ATP:L-methione S-adenosyltransferase, encoded by Ec-06_008470.
- S-adenosyl-L-methionine -> S-methyl-5'-thioadenosine + 1-aminocyclopropane-1-carboxylate + H+ in the cytosol. S-Adenosyl-L-methionine methylthioadenosine-lyase, encoded by Ec-04_003460.

Limonene and pinene degradation
- H2O + NAD+ + perillyl aldehyde <-> NADH + 2 H+ + perillate in the cytosol. perillyl aldehyde dehydrogenase, encoded by Ec-11_002450.

stearate biosynthesis III (fungi)
- a palmitoyl-[acp] + a malonyl-[acp] + H+ -> a holo-[acyl-carrier protein] + CO2 + a 3-oxo-stearoyl-[acp] in the cytosol. Hexadecanoyl-[acyl-carrier-protein]:malonyl-[acyl-carrier-protein]  C-acyltransferase, encoded by Ec-27_002090 or Ec-12_000650 or Ec-27_003480 or Ec-12_000640.

D-sorbitol degradation I
- D-sorbitol + NAD+ <-> NADH + keto-D-fructose + H+ in the cytosol. D-sorbitol 2-dehydrogenase, encoded by Ec-18_002860.
- keto-D-fructose -> β-D-fructofuranose in the cytosol. RXN-14515, no gene assigned.

UDP-alpha-D-xylose biosynthesis
- UDP-α-D-glucuronate + H+ -> CO2 + UDP-α-D-xylose in the cytosol. UDP-D-glucuronate carboxy-lyase, encoded by Ec-01_007350.

hydrogen sulfide biosynthesis II (mammalian)
- L-cysteine + H2O -> pyruvate + ammonium + hydrogen sulfide in the cytosol. L-Cysteine L-homocysteine-lyase (deaminating), encoded by Ec-12_003100.

nonaprenyl diphosphate biosynthesis I
- geranyl diphosphate + 7 isopentenyl diphosphate -> all-trans-nonaprenyl diphosphate + 7 diphosphate in the cytosol. All-trans-nonaprenyl-diphosphate synthase, encoded by Ec-17_003520.

2,4-dinitrotoluene degradation
- CoA + methylmalonate semialdehyde + H2O + NAD+ -> NADH + hydrogen carbonate + H+ + propanoyl-CoA in the cytosol. 2-methyl-3-oxopropanoate:NAD+ 3-oxidoreductase (CoA-propanoylating), encoded by Ec-06_003440 or Ec-10_003810.

(1,4)-beta-D-xylan degradation
- H2O + a (1→4)-β-D-xylan -> a (1->4)-β-D-xylan oligosaccharide in the cytosol. 1,4-beta-xylan xylanohydrolase, encoded by Ec-07_005310.

glutathione-glutaredoxin redox reactions
- an oxidized glutaredoxin + 2 glutathione -> a reduced glutaredoxin + glutathione disulfide in the cytosol. glutaredoxin reductase (glutathione), no gene assigned.

UDP-alpha-D-galacturonate biosynthesis II (from D-galacturonate)
- D-galactopyranuronate <-> aldehydo-D-galacturonate in the cytosol. RXN-14753, no gene assigned.

nucleoside and nucleotide degradation (archaea)
- ATP + cytidine -> ADP + CMP + H+ in the cytosol. ATP:cytidine 5'-phosphotransferase, encoded by Ec-26_002450.

free phenylpropanoid acid biosynthesis
- H+ + NADPH + ferulate + oxygen -> NADP+ + 5-hydroxyferulate + H2O in the cytosol. rxn02554, encoded by Ec-00_005850 or Ec-10_006240 or Ec-00_005820 or Ec-07_001290.
- 5-hydroxyferulate + S-adenosyl-L-methionine -> H+ + S-adenosyl-L-homocysteine + sinapate in the cytosol. S-Adenosyl-L-methionine:3,4-dihydroxy-trans-cinnamate, encoded by Ec-01_004720.

L-lysine degradation II (L-pipecolate pathway)
- H+ + L-2-aminoadipate + NAD(P)H -> (S)-2,3,4,5-tetrahydropiperidine-2-carboxylate + NAD(P)+ + 2 H2O in the cytosol. RXN-10855, no gene assigned.

Glyoxylate and dicarboxylate metabolism
- glyoxylate + H+ + NADPH -> glycolate + NADP+ in the cytosol. Glycolate:NADP+ oxidoreductase, no gene assigned.

biotin biosynthesis II
- pimeloyl-CoA + L-alanine + H+ -> 8-amino-7-oxononanoate + CO2 + CoA in the cytosol. 6-Carboxyhexanoyl-CoA:L-alanine C-carboxyhexanoyltransferase, encoded by Ec-04_002200.

methyl parathion degradation
- H2O + methyl parathion -> 4-nitrophenol + 2 H+ + dimethylthiophosphate in the cytosol. RXN-8743, encoded by Ec-27_006880.

paraoxon degradation
- H2O + paraoxon -> diethylphosphate + 2 H+ + 4-nitrophenol in the cytosol. rxn03837, encoded by Ec-27_006880.

L-cysteine biosynthesis III (from L-homocysteine)
- L-serine + L-homocysteine <-> L-cystathionine + H2O in the cytosol. CYSTATHIONINE-BETA-SYNTHASE-RXN, encoded by Ec-16_002870.
- L-cystathionine -> H+ + (2Z)-2-aminobut-2-enoate + L-cysteine in the cytosol. RXN-14048, encoded by Ec-12_003100.

hydroxylated fatty acid biosynthesis (plants)
- oleoyl-CoA + H+ + malonyl-CoA -> 3-oxo-(11Z)-eicos-11-enoyl-CoA + CoA + CO2 in the cytosol. 3-oxo-(11Z)-icos-11-enoyl-CoA synthase, encoded by Ec-28_003080.

cholesterol biosynthesis (algae, late side-chain reductase)
- 4α,14α-dimethyl-5α-cholesta-8,24-dien-3β-ol + 3 oxygen + 3 NADPH + 2 H+ -> 3 NADP+ + 4α-methyl-5α-cholesta-8,14,24-trien-3β-ol + 4 H2O + formate in the cytosol. 4α,14α-dimethyl-5α-cholesta-8,24-dien-3β-ol 14-demethylase, encoded by Ec-10_006240.

gibberellin biosynthesis III (early C-13 hydroxylation)
- gibberellin A19 + 2-oxoglutarate + oxygen -> H+ + gibberellin A20 + 2 CO2 + succinate in the cytosol. RXN1F-169, encoded by Ec-19_002750 or Ec-19_002760 or Ec-08_003510.
- gibberellin A53 + 2-oxoglutarate + oxygen -> gibberellin44 (open lactone form) + succinate + CO2 in the cytosol. (gibberellin-44),2-oxoglutarate:oxygen oxidoreductase, encoded by Ec-19_002750 or Ec-19_002760 or Ec-08_003510.

L-alanine biosynthesis I
- 2-oxoglutarate + L-valine <-> 3-methyl-2-oxobutanoate + L-glutamate in the cytosol. Valine transaminase, encoded by Ec-20_001390 or Ec-12_005560 or Ec-12_005530 or Ec-12_005520.

dopamine degradation
- dopamine + 3'-phosphoadenylyl-sulfate -> adenosine 3',5'-bisphosphate + H+ + dopamine 3-O-sulfate in the cytosol. RXN6666-9, encoded by Ec-00_005410 or Ec-06_007320 or Ec-06_007300 or Ec-26_003630 or Ec-06_007310.

assimilatory sulfate reduction II
- sulfite + 8 H+ + 6 a reduced ferredoxin -> 6 an oxidized ferredoxin + 3 H2O + hydrogen sulfide in the cytosol. SULFITE-REDUCTASE-FERREDOXIN-RXN, encoded by Ec-02_004340 or Ec-02_004330.

cholesterol degradation to androstenedione II (cholesterol dehydrogenase)
- cholesterol + NAD+ -> NADH + cholest-5-en-3-one + H+ in the cytosol. cholesterol dehydrogenase, encoded by Ec-21_001850 or Ec-06_002740 or Ec-15_000670.

sphingolipid biosynthesis (plants)
- L-serine + palmitoyl-CoA + H+ -> 3-dehydrosphinganine + CO2 + CoA in the cytosol. Palmitoyl-CoA:L-serine C-palmitoyltransferase (decarboxylating), encoded by Ec-11_004190 or Ec-24_002690.

superpathway of ubiquinol-6 biosynthesis (eukaryotic)
- 4-Hydroxybenzoate + all-trans-hexaprenyl diphosphate -> 3-hexaprenyl-4-hydroxybenzoate + diphosphate in the cytosol. rxn03894, encoded by Ec-08_002270 or Ec-17_003520 or Ec-00_007360 or Ec-27_002140 or Ec-18_000990 or Ec-24_003910.

superpathway of pyridoxal 5'-phosphate biosynthesis and salvage
- L-glutamate + 2-oxo-3-hydroxy-4-phosphobutanoate <-> 2-oxoglutarate + 4-phospho-hydroxy-L-threonine in the cytosol. 3-O-phospho-L-serine:2-oxoglutarate aminotransferase, encoded by Ec-17_000820.

arsenate detoxification I (glutaredoxin)
- arsenate + H+ + a reduced glutaredoxin <-> H2O + arsenite + an oxidized glutaredoxin in the cytosol. arsenate reductase (glutaredoxin), encoded by Ec-03_004790 or Ec-02_000430 or Ec-05_004040 or Ec-20_003920 or Ec-27_001600 or Ec-26_003600 or Ec-21_003380.

protein O-mannosylation I (yeast)
- a dolichyl phosphate + GDP-α-D-mannose -> a dolichyl β-D-mannosyl phosphate + GDP in the cytosol. GDP-Man:DolP mannosyltransferase, encoded by Ec-01_007940.

methyl indole-3-acetate interconversion
- methyl (indol-3-yl)acetate + H2O -> methanol + indole-3-acetate + H+ in the cytosol. RXN-10711, encoded by Ec-19_001900 or Ec-25_000250 or Ec-12_006850 or Ec-16_002070 or Ec-27_004830.

L-tryptophan degradation X (mammalian, via tryptamine)
- indole acetaldehyde + NAD+ + H2O -> indole-3-acetate + NADH + 2 H+ in the cytosol. indole acetaldehyde dehydrogenase, encoded by Ec-11_002450.

L-phenylalanine degradation V
- a 10-formyltetrahydrofolate-4a-carbinolamine -> a 10-formyldihydrofolate + H2O in the cytosol. RXN-13908, encoded by Ec-12_001420.

glucose degradation (oxidative)
- H2O + D-glucono-1,5-lactone -> H+ + D-gluconate in the cytosol. D-Glucono-1,5-lactone lactonohydrolase, no gene assigned.

L-citrulline biosynthesis
- L-proline + an electron-transfer-related quinone -> an electron-transfer-related quinol + (S)-1-pyrroline-5-carboxylate + H+ in the cytosol. RXN-14903, encoded by Ec-18_001350.
- H2O + L-glutamine -> L-glutamate + ammonium in the cytosol. L-Glutamine amidohydrolase, encoded by Ec-00_000720 or Ec-10_006110 or Ec-15_004750 or Ec-28_000990 or Ec-13_002710 or Ec-06_001280 or Ec-00_000570 or Ec-27_004970 or Ec-15_003670.

Carbon fixation pathways in prokaryotes
- NAD+ + succinate <-> NADH + fumarate + H+ in the cytosol. succinate:NAD+ oxidoreductase, encoded by Ec-27_006560.

superpathway of NAD biosynthesis in eukaryotes
- nicotinate + 5-phospho-α-D-ribose 1-diphosphate + H2O + ATP -> diphosphate + ADP + phosphate + β-nicotinate D-ribonucleotide in the cytosol. Nicotinate D-ribonucleotide:pyrophosphate phosphoribosyltransferase, encoded by Ec-27_002350.

sulfide oxidation III (persulfide dioxygenase)
- glutathione disulfide + hydrogen sulfide -> glutathione + S-sulfanylglutathione in the cytosol. RXN-15348, no gene assigned.

phosphatidate metabolism, as a signaling molecule
- a 1,2-diacyl-sn-glycerol + ATP -> H+ + ADP + a 1,2-diacyl-sn-glycerol 3-phosphate in the cytosol. 1,2-diacylglycerol kinase (ambiguous), encoded by Ec-18_000550 or Ec-27_006490 or Ec-06_002120 or Ec-18_000560.

L-glutamate biosynthesis IV
- NADH + L-glutamine + 2-oxoglutarate + H+ -> NAD+ + 2 L-glutamate in the cytosol. L-glutamate:NAD+ oxidoreductase (transaminating), encoded by Ec-26_004630.

diphthamide biosynthesis I (archaea)
- a 2-[(3S)-3-amino-3-carboxypropyl]-L-histidine-[translation elongation factor 2] + 3 S-adenosyl-L-methionine -> a diphthine-[translation elongation factor 2] + 3 H+ + 3 S-adenosyl-L-homocysteine in the cytosol. RXN-14326, encoded by Ec-21_006260.

2-oxobutanoate degradation I
- CoA + 2-oxobutanoate + NAD+ -> NADH + CO2 + propanoyl-CoA in the cytosol. 2-Oxobutanoate dehydrogenase, cytosolic, encoded by Ec-06_009010.

Butanoate metabolism
- CoA + ATP + acetoacetate -> AMP + diphosphate + acetoacetyl-CoA in the cytosol. Acetoacetate:CoA ligase (AMP-forming), encoded by Ec-14_003120.

L-homoserine biosynthesis
- NAD(P)H + L-aspartate-semialdehyde + H+ -> NAD(P)+ + L-homoserine in the cytosol. L-Homoserine:NAD+ oxidoreductase, encoded by Ec-11_004120 or Ec-01_005000.

N6-L-threonylcarbamoyladenosine37-modified tRNA biosynthesis
- an adenine37 in tRNA + L-threonylcarbamoyladenylate <-> H+ + AMP + N6-L-threonylcarbamoyladenine37 in tRNA in the cytosol. RXN-14570, encoded by Ec-20_001490.

oleate beta-oxidation (isomerase-dependent, yeast)
- 5-cis-tetradecenoyl-CoA + oxygen -> hydrogen peroxide + 2-trans,5-cis-tetradecadienoyl-CoA in the cytosol. acyl-CoA oxidase, encoded by Ec-26_004320 or Ec-22_002920.

adenosylcobalamin biosynthesis I (anaerobic)
- Co2+ + sirohydrochlorin -> 2 H+ + cobalt-sirohydrochlorin in the cytosol. sirohydrochlorin cobalt-lyase, encoded by Ec-10_002430.

superpathway of guanine and guanosine salvage
- diphosphate + GMP <-> 5-phospho-α-D-ribose 1-diphosphate + guanine in the cytosol. GMP:pyrophosphate phosphoribosyltransferase, encoded by Ec-01_006480.

superpathway of polyamine biosynthesis I
- cadaverine + S-adenosyl 3-(methylthio)propylamine -> aminopropylcadaverine + H+ + S-methyl-5'-thioadenosine in the cytosol. S-adenosylmethioninamine:cadaverine 3-aminopropyltransferase, encoded by Ec-17_001590.

L-alanine biosynthesis III
- L-cysteine + an unsulfurated -> L-alanine + a sulfurated in the cytosol. IscS, encoded by Ec-22_000950 or Ec-21_005640 or Ec-21_003740.

butanol and isobutanol biosynthesis (engineered)
- 3-ethylmalate + NAD+ -> 2-oxovalerate + CO2 + NADH in the cytosol. RXN-14986, encoded by Ec-16_002120.

queuosine biosynthesis II (queuine salvage)
- a guanine34 in tRNA + H+ + queuine <-> guanine + a queuosine34 in tRNA in the cytosol. Q-insertase, encoded by Ec-01_005570.

folate transformations II
- a 5,10-methenyltetrahydrofolate + H2O -> an N5-formyl-tetrahydrofolate + H+ in the cytosol. S-Aminomethyldihydrolipoylprotein:(6S)-tetrahydrofolate, encoded by Ec-07_004110.

superpathway of L-arginine and L-ornithine degradation
- L-ornithine + H+ -> CO2 + putrescine in the cytosol. L-Ornithine carboxy-lyase, encoded by Ec-11_003270.

L-asparagine biosynthesis III (tRNA-dependent)
- L-glutamine + ATP + H2O + L-aspartyl-tRNAasn -> H+ + ADP + L-glutamate + L-asparaginyl-tRNAasn + phosphate in the cytosol. Asn-tRNAAsn:L-glutamine amido-ligase (ADP-forming), encoded by Ec-17_000510 or Ec-16_001810.

phosphatidylcholine acyl editing
- a 2-lyso-phosphatidylcholine + an acyl-CoA <-> a phosphatidylcholine + CoA in the cytosol. 1-acyl-sn-glycero-3-phosphocholine acyltransferase, encoded by Ec-27_004770 or Ec-16_002160.

incomplete reductive TCA cycle
- pyruvate + hydrogen carbonate + ATP -> oxaloacetate + ADP + phosphate + H+ in the cytosol. Pyruvate:carbon-dioxide ligase (ADP-forming), encoded by Ec-03_001890.

aromatic biogenic amine degradation (bacteria)
- dopamine + oxygen + H2O -> 3,4-dihydroxyphenylacetaldehyde + hydrogen peroxide + ammonium in the cytosol. 4-(2-Aminoethyl)-1,2-benzenediol:oxygen, encoded by Ec-15_002910 or Ec-15_002920.

unsaturated, even numbered fatty acid beta-oxidation
- NADPH + a 2-trans-4-cis-dienoyl-CoA -> a trans-3-enoyl-CoA + H+ + NADP+ in the cytosol. RXN-7835, encoded by Ec-16_003950.

adenine and adenosine salvage I
- adenine + 5-phospho-α-D-ribose 1-diphosphate -> diphosphate + AMP in the cytosol. AMP:pyrophosphate phosphoribosyltransferase, encoded by Ec-01_006480 or Ec-28_000520.

long-chain fatty acid activation
- ATP + a long-chain fatty acid + CoA -> a long-chain acyl-CoA + AMP + diphosphate in the cytosol. Palmitate:CoA ligase (AMP-forming), encoded by Ec-03_003710 or Ec-01_001560 or Ec-02_006430 or Ec-12_008720.

L-phenylalanine degradation I (aerobic)
- 4α-hydroxy-tetrahydrobiopterin -> H2O + 7,8-dihydrobiopterin in the cytosol. (6R)-6-(L-erythro-1,2-dihydroxypropyl)-5,6,7,8-tetrahydro-4a-hydroxypterin hydro-lyase [(6R)-6-(L-erythro-1,2-dihydroxypropyl)-7,8-dihydro-6H-pterin-forming], encoded by Ec-12_001420.

dolichol and dolichyl phosphate biosynthesis
- a dolichol + CTP -> H+ + a dolichyl phosphate + CDP in the cytosol. CTP:dolichol O-phosphotransferase, encoded by Ec-00_001300.

stachyose biosynthesis
- galactinol + raffinose <-> stachyose + myo-inositol in the cytosol. 1-alpha-D-Galactosyl-myo-inositol:raffinose galactosyltransferase, encoded by Ec-17_000840 or Ec-26_006290.

Starch and sucrose metabolism
- H2O + α-maltose -> 2 α-D-glucose in the cytosol. RXN-2141, encoded by Ec-01_006760 or Ec-23_001860 or Ec-04_003730.

L-glutamate degradation VII (to butanoate)
- 2 an oxidized ferredoxin + H2 <-> 2 H+ + 2 a reduced ferredoxin in the cytosol. H2 oxidizing hydrogenase, encoded by Ec-22_001020 or Ec-24_003110.

putrescine degradation IV
- putrescine + oxygen + H2O -> ammonium + 4-aminobutanal + hydrogen peroxide in the cytosol. Putrescine:oxygen oxidoreductase (deaminating), no gene assigned.

sulfur oxidation II (Fe+3-dependent)
- sulfite + H2O + 2 Fe3+ <-> 2 H+ + 2 Fe2+ + sulfate in the cytosol. FESO3OXI-RXN, no gene assigned.

beta-alanine biosynthesis I
- H2O + oxygen + propane-1,3-diamine -> ammonium + hydrogen peroxide + 3-aminopropanal in the cytosol. 1,3-Diaminopropane:oxygen oxidoreductase (deaminating), encoded by Ec-15_002910 or Ec-15_002920.

GDP-L-fucose biosynthesis II (from L-fucose)
- ATP + L-fucopyranose -> β-L-fucose 1-phosphate + ADP + H+ in the cytosol. ATP:6-deoxy-L-galactose 1-phosphotransferase, encoded by Ec-12_008200.
- H+ + β-L-fucose 1-phosphate + GTP -> GDP-L-fucose + diphosphate in the cytosol. GDP fucose pyrophosphorylase, no gene assigned.

nitrobenzene degradation II
- H+ + nitrobenzene + oxygen -> catechol + nitrite in the cytosol. rxn07520, encoded by Ec-00_005850 or Ec-24_002140 or Ec-10_006240 or Ec-24_002150 or Ec-07_007260 or Ec-00_005820.

superpathway of ammonia assimilation (plants)
- 2-oxoglutarate + 2 a reduced ferredoxin + 2 H+ + L-glutamine -> 2 an oxidized ferredoxin + 2 L-glutamate in the cytosol. L-glutamate:ferredoxin oxidoreductase (transaminating), encoded by Ec-27_004970 or Ec-00_000720 or Ec-26_004630.

superpathway of glycol metabolism and degradation
- H2O + acetyl-CoA + glyoxylate -> (S)-malate + CoA + H+ in the cytosol. L-Malate glyoxylate-lyase (CoA-acetylating), encoded by Ec-12_003860.

polyisoprenoid biosynthesis (E. coli)
- (2E,6E)-farnesyl diphosphate + 8 isopentenyl diphosphate <-> di-trans,octa-cis-undecaprenyl diphosphate + 8 diphosphate in the cytosol. di-trans,poly-cis-Decaprenyl-diphosphate:isopentenyl-diphosphate, encoded by Ec-05_002690.

tetrahydromethanopterin biosynthesis
- 2-amino-6-[1-hydroxyethyl]-7-methyl-7,8-dihydropterin + ATP -> [1-(2-amino-7-methyl-4-oxo-7,8-dihydro-3H-pteridin-6-yl)]ethyl diphosphate + H+ + AMP in the cytosol. RXN-15733, encoded by Ec-12_000230.

glycolate degradation II
- H+ + 6 glycolate <-> 4 H2O + acetate + 2 CO2 + 2 succinate in the cytosol. RXN-1744, no gene assigned.

traumatin and (Z)-3-hexen-1-yl acetate biosynthesis
- α-linolenate + oxygen -> 13(S)-HPOTE in the cytosol. rxn07659, encoded by Ec-20_003630 or Ec-03_000010 or Ec-20_003620 or Ec-03_000020.

trans-zeatin biosynthesis
- dimethylallyl diphosphate + ADP -> N6-(Δ2-isopentenyl)-adenosine 5'-diphosphate + diphosphate in the cytosol. 2-Isopentenyl-diphosphate:ADP delta2-isopentenyltransferase, encoded by Ec-01_007830.
- H+ + ATP + dimethylallyl diphosphate -> diphosphate + N6-(Δ2-isopentenyl)-adenosine 5'-triphosphate in the cytosol. 2-Isopentenyl-diphosphate:ATP delta2-isopentenyltransferase, encoded by Ec-01_007830.

superpathway of glycosphingolipids biosynthesis
- β-D-galactosyl-(1→4)-N-acetyl-β-D-glucosaminyl-(1→3)-β-D-galactosyl-(1→4)-β-D-glucosyl-(1↔1)-ceramide + GDP-L-fucose <-> III2-α-fucosyllactotetraosylceramide + GDP + H+ in the cytosol. GDP fucose-lactose fucosyltransferase, encoded by Ec-10_003470.

spermine and spermidine degradation II
- H2O + oxygen + spermidine -> propane-1,3-diamine + 4-aminobutanal + hydrogen peroxide in the cytosol. Spermidine:(acceptor) oxidoreductase, no gene assigned.

Sulfur metabolism
- 3'-phosphoadenylyl-sulfate + H2O <-> adenosine 5'-phosphosulfate + phosphate in the cytosol. 3'-Phospho-5'-adenylyl sulfate 3'(2')-phosphohydrolase, encoded by Ec-14_006130.

xyloglucan biosynthesis
- GDP-L-fucose + an XLLG xylogulcan -> GDP + an XLFG xylogulcan + H+ in the cytosol. RXN-9463, encoded by Ec-22_001510.

D-Alanine metabolism
- D-alanine + 2-oxoglutarate <-> pyruvate + D-glutamate in the cytosol. D-Alanine:2-oxoglutarate aminotransferase, encoded by Ec-01_011040.

Carotenoid biosynthesis
- all-trans neurosporene <-> β-zeacarotene in the cytosol. rxn11625, encoded by Ec-00_005850 or Ec-24_002140 or Ec-10_006240 or Ec-24_002150 or Ec-07_007260 or Ec-02_005510 or Ec-00_005820.

anaerobic aromatic compound degradation (Thauera aromatica)
- 3-oxopimeloyl-CoA + CoA <-> acetyl-CoA + glutaryl-CoA in the cytosol. 3-ketopimelyl-CoA thiolase, encoded by Ec-25_001550.

coumarin biosynthesis (via 2-coumarate)
- H2O + cis-coumarinic acid-β-D-glucoside -> coumarinate + β-D-glucose in the cytosol. beta-D-Glucosyl-2-coumarinate glucohydrolase, encoded by Ec-04_002190 or Ec-26_002410 or Ec-07_005240 or Ec-07_001850 or Ec-20_004800.
- coumarinate + H+ -> coumarin + H2O in the cytosol. rxn03403, no gene assigned.

peptidoglycan biosynthesis V (beta-lactam resistance)
- di-trans,octa-cis-undecaprenyl phosphate + UDP-N-acetyl-α-D-muramoyl-L-alanyl-γ-D-glutamyl-L-lysyl-D-alanine -> UMP + undecaprenyl-diphospho-N-acetylmuramoyl-L-alanyl-γ-D-glutamyl-L-lysyl- D-alanine in the cytosol. RXN-11347, encoded by Ec-07_007020.

chitin derivatives degradation
- H2O + chitobiose 6'-phosphate -> D-glucosamine + D-glucosamine 6-phosphate in the cytosol. chitobiase, encoded by Ec-12_001990.

catecholamine biosynthesis
- dopamine + H+ + oxygen + L-ascorbate -> L-dehydro-ascorbate + H2O + (R)-noradrenaline in the cytosol. 3,4-Dihydroxyphenetylamine,ascorbate:oxygen oxidoreductase, encoded by Ec-10_000380 or Ec-10_000400 or Ec-11_003250 or Ec-10_002360 or Ec-10_000390 or Ec-10_002350.

Entner-Doudoroff pathway II (non-phosphorylative)
- an oxidized electron acceptor + D-glyceraldehyde + H2O -> H+ + a reduced electron acceptor + D-glycerate in the cytosol. glyceraldehyde dehydrogenase (FAD-containing), encoded by Ec-11_002450.

superpathway of sulfide oxidation (Acidithiobacillus ferrooxidans)
- 2 H+ + 2 S-sulfanylglutathione <-> bisorganyltrisulfane + hydrogen sulfide in the cytosol. RXN-10851, no gene assigned.

hypoglycin biosynthesis
- hypoglycin A + glutathione -> hypoglycin B + L-cysteinyl-glycine in the cytosol. RXN-9157, encoded by Ec-21_006220.

D-arabinose degradation I
- NAD+ + H2O + glycolaldehyde -> NADH + glycolate + 2 H+ in the cytosol. glycolaldehyde:NAD+ oxidoreductase, no gene assigned.

stachyose degradation
- stachyose + H2O -> α-D-galactose + raffinose in the cytosol. R03634, encoded by Ec-17_000840 or Ec-26_006290.

chlorophyll a degradation I
- red chlorophyll catabolite + NADPH -> NADP+ + primary fluorescent chlorophyll catabolite + H+ in the cytosol. RCC reductase, encoded by Ec-18_003740.

L-lysine degradation VI
- (S)-2-amino-6-oxohexanoate <-> H+ + H2O + (S)-2,3,4,5-tetrahydropiperidine-2-carboxylate in the cytosol. 2-Aminoadipate 6-semialdehyde, no gene assigned.

D-galactose detoxification
- α-D-galactose + ATP <-> H+ + ADP + α-D-galactose 1-phosphate in the cytosol. ATP:D-galactose 1-phosphotransferase, encoded by Ec-04_004180 or Ec-04_000280.

salidroside biosynthesis
- oxygen + H2O + tyramine -> hydrogen peroxide + (4-hydroxyphenyl)acetaldehyde + ammonium in the cytosol. tyramine oxidase, encoded by Ec-15_002910 or Ec-15_002920.